De Novo Triacylglycerol Biosynthesis TG(16:1(9Z)/20:3(8Z,11Z,14Z)/24:0) (SMP0065717, PW066727)

Organism: Mus musculus
Category: Metabolite Pathway / Metabolic

Description:
A triglyceride (TG, triacylglycerol, TAG, or triacylglyceride) is an ester derived from glycerol and three fatty acids. Triglycerides are the main constituents of body fat in humans and other animals, as well as vegetable fat. They are also present in the blood to enable the bidirectional transference of adipose fat and blood glucose from the liver, and are a major component of human skin oils (Wikipedia). De novo biosynthesis of triglycerides is also known as the phosphatidic acid pathway, and it is mainly associated with the liver and adipose tissue. All membrane-localized enzymes are coloured dark green in the image. First, dihydroxyacetone phosphate (or glycerone phosphate) from glycolysis is used by the cytosolic enzyme glycerol-3-phosphate dehydrogenase [NAD(+)] to synthesize sn-glycerol 3-phosphate. Second, the mitochondrial outer membrane enzyme glycerol-3-phosphate acyltransferase esterifies an acyl-group to the sn-1 position of sn-glycerol 3-phosphate to form 1-acyl-sn-glycerol 3-phosphate (lysophosphatidic acid or LPA). The next three steps are localized to the endoplasmic reticulum membrane. The enzyme 1-acyl-sn-glycerol-3-phosphate acyltransferase converts LPA into phosphatidic acid (1,2-diacyl-sn-glycerol 3-phosphate) by esterifying an acyl-group to the sn-2 position of the glycerol backbone. Next, magnesium-dependent phosphatidate phosphatase catalyzes the conversion of phosphatidic acid into diacylglycerol. Last, the enzyme diacylglycerol O-acyltransferase synthesizes triacylglycerol from diacylglycerol and a fatty acyl-CoA.

Reactions and transport:
1. NADH + Dihydroxyacetone phosphate + Hydrogen Ion => NAD + Glycerol 3-phosphate; enzyme: Glycerol-3-phosphate dehydrogenase [NAD(+)], cytoplasmic (Gpd1)
2. Palmitoleyl-CoA + Glycerol 3-phosphate => Coenzyme A + LPA(16:1(9Z)/0:0); enzyme: Glycerol-3-phosphate acyltransferase 1, mitochondrial (Gpam)
3. Transport: LPA(16:1(9Z)/0:0) [Mitochondrial Outer Membrane] => LPA(16:1(9Z)/0:0) [Endoplasmic Reticulum Membrane]
4. LPA(16:1(9Z)/0:0) + Dihomo-gamma-Linolenoyl-CoA => Coenzyme A + PA(16:1(9Z)/20:3(8Z,11Z,14Z)); enzyme: 1-acyl-sn-glycerol-3-phosphate acyltransferase beta (Agpat2)
5. Water + PA(16:1(9Z)/20:3(8Z,11Z,14Z)) => Phosphate + DG(16:1(9Z)/20:3(8Z,11Z,14Z)/0:0); enzyme: Phosphatidate phosphatase LPIN1 (Lpin1)
6. Tetracosanoyl-CoA + DG(16:1(9Z)/20:3(8Z,11Z,14Z)/0:0) => Coenzyme A + TG(16:1(9Z)/20:3(8Z,11Z,14Z)/24:0); enzyme: Diacylglycerol O-acyltransferase 1 (Dgat1)

Linked pathways:
Glycolysis via Dihydroxyacetone phosphate

Proteins:
Diacylglycerol O-acyltransferase 1 (Dgat1, Q9Z2A7); Glycerol-3-phosphate acyltransferase 1, mitochondrial (Gpam, Q61586); Phosphatidate phosphatase LPIN1 (Lpin1, Q91ZP3); 1-acyl-sn-glycerol-3-phosphate acyltransferase beta (Agpat2, Q8K3K7); Glycerol-3-phosphate dehydrogenase [NAD(+)], cytoplasmic (Gpd1, P13707)

Metabolites:
Coenzyme A; DG(16:1(9Z)/20:3(8Z,11Z,14Z)/0:0); Dihomo-gamma-Linolenoyl-CoA; Dihydroxyacetone phosphate; Glycerol 3-phosphate; Hydrogen Ion; LPA(16:1(9Z)/0:0); NAD; NADH; PA(16:1(9Z)/20:3(8Z,11Z,14Z)); Palmitoleyl-CoA; Phosphate; TG(16:1(9Z)/20:3(8Z,11Z,14Z)/24:0); Tetracosanoyl-CoA; Water

References:
PMID 8944226, PMID 3027100, PMID 3755721, PMID 3015943, PMID 11792863, PMID 11138012, PMID 16141072